One subsystem of AGORA2 Streptococcus agalactiae CCUG 37737, a genome-scale metabolic model of Streptococcus agalactiae CCUG 37737, version 2.01: 5 reactions and 4 genes.

1. Lysine biosynthesis AAA pathway 2/AcetylCoA to Lysine
   N2-Acetyl-L-aminoadipyl-delta-phosphate + NADPH -> N2-Acetyl-L-aminoadipate semialdehyde + NADP+ + phosphate  (cytosol)
   Genes: SAG0060_RS121275 or WP_000542446.1

2. N2-(D-1-carboxylethyl)-L-lysine:NADP+ oxidoreductase (L-lysine-forming)
   H2O + Lysopine + NADP+ <-> H+ + L-lysine + NADPH + Pyruvate  (cytosol)
   Genes: WP_001865901.1 or SAG0060_RS121815

3. dihydrodipicolinate synthase, EC 4.3.3.7
   L-Aspartate 4-semialdehyde + Pyruvate -> 2,3-Dihydrodipicolinate + 2 H2O + H+  (cytosol)

4. dihydrodipicolinate reductase (NADPH), EC 1.3.1.26
   2,3-Dihydrodipicolinate + H+ + NADPH -> NADP+ + 2,3,4,5-Tetrahydrodipicolinate  (cytosol)

5. 2,3,4,5-Tetrahydrodipicolinate conversion to L-2-Amino-6-oxopimelate (spontaneous)
   H2O + H+ + 2,3,4,5-Tetrahydrodipicolinate -> L-2-Amino-6-oxopimelate  (cytosol)

Genes: SAG0060_RS121275, WP_000542446.1, WP_001865901.1, SAG0060_RS121815

Subsystem: Lysine metabolism